# Cardiolipin Biosynthesis CL(i-12:0/a-25:0/a-17:0/a-25:0)[rac] (SMP0371711)

Organism: Homo sapiens
Category: Metabolite Pathway / Metabolic

## Reactions among these elements
1. Dihydroxyacetone phosphate + NADH => Glycerol 3-phosphate + NAD; enzyme: Glycerol-3-phosphate dehydrogenase [NAD(+)], cytoplasmic (GPD1)
2. Isododecanoyl-CoA + Glycerol 3-phosphate => Coenzyme A + LysoPA(i-12:0/0:0); enzyme: Glycerol-3-phosphate acyltransferase (GPAM)
3. LysoPA(i-12:0/0:0) + Anteisopentacosanoyl-CoA => PA(i-12:0/a-25:0) + Coenzyme A; enzyme: 1-Acyl-sn-glycerol-3-phosphate acyltransferase epsilon (AGPAT5)
4. Cytidine triphosphate + PA(i-12:0/a-25:0) => Pyrophosphate + CDP-DG(i-12:0/a-25:0); enzyme: Phosphatidate cytidylyltransferase 2 (CDS2)
5. CDP-DG(i-12:0/a-25:0) + Glycerol 3-phosphate => PGP(i-12:0/a-25:0) + Cytidine monophosphate; enzyme: CDP-diacylglycerol--glycerol-3-phosphate 3-phosphatidyltransferase, mitochondrial (PGS1)

## Proteins
Glycerol-3-phosphate dehydrogenase [NAD(+)], cytoplasmic (GPD1, P21695); 1-Acyl-sn-glycerol-3-phosphate acyltransferase epsilon (AGPAT5, Q9NUQ2); Phosphatidate cytidylyltransferase 2 (CDS2, O95674); CDP-diacylglycerol--glycerol-3-phosphate 3-phosphatidyltransferase, mitochondrial (PGS1, Q32NB8); Phosphatidylglycerophosphatase and protein-tyrosine phosphatase 1 (PTPMT1, Q8WUK0); Cardiolipin synthase (CRLS1, Q9UJA2); Glycerol-3-phosphate acyltransferase

## Genes in the diagram
GPAM

## Metabolites
Anteisopentacosanoyl-CoA; CDP-DG(a-17:0/a-25:0); CDP-DG(i-12:0/a-25:0); Coenzyme A; Cytidine monophosphate; Cytidine triphosphate; Dihydroxyacetone phosphate; Glycerol 3-phosphate; Hydrogen Ion; Isododecanoyl-CoA; LysoPA(i-12:0/0:0); NAD; NADH; PA(i-12:0/a-25:0); PG(16:0/16:0); PGP(i-12:0/a-25:0); Phosphate; Pyrophosphate; Water

## Description
Cardiolipin (CL) is an important component of the inner mitochondrial membrane where it constitutes about 20% of the total lipid composition. It is essential for the optimal function of numerous enzymes that are involved in mitochondrial energy metabolism (Wikipedia). Cardiolipin biosynthesis occurs mainly in the mitochondria, but there also exists an alternative synthesis route for CDP-diacylglycerol that takes place in the endoplasmic reticulum. This second route may supplement this pathway. All membrane-localized enzymes are coloured dark green in the image. First, dihydroxyacetone phosphate (or glycerone phosphate) from glycolysis is used by the cytosolic enzyme glycerol-3-phosphate dehydrogenase [NAD(+)] to synthesize sn-glycerol 3-phosphate. Second, the mitochondrial outer membrane enzyme glycerol-3-phosphate acyltransferase esterifies an acyl-group to the sn-1 position of sn-glycerol 3-phosphate to form 1-acyl-sn-glycerol 3-phosphate (lysophosphatidic acid or LPA). Third, the enzyme 1-acyl-sn-glycerol-3-phosphate acyltransferase converts LPA into phosphatidic acid (PA or 1,2-diacyl-sn-glycerol 3-phosphate) by esterifying an acyl-group to the sn-2 position of the glycerol backbone. PA is then transferred to the inner mitochondrial membrane to continue cardiolipin synthesis. Fourth, magnesium-dependent phosphatidate cytidylyltransferase catalyzes the conversion of PA into CDP-diacylglycerol. Fifth, CDP-diacylglycerol--glycerol-3-phosphate 3-phosphatidyltransferase synthesizes phosphatidylglycerophosphate (PGP). Sixth, phosphatidylglycerophosphatase and protein-tyrosine phosphatase dephosphorylates PGP to form phosphatidylglycerol (PG). Last, cardiolipin synthase catalyzes the synthesis of cardiolipin by transferring a phosphatidyl group from a second CDP-diacylglycerol to PG. It requires a divalent metal cation cofactor.

## References
PMID 16678169, PMID 21173190, PMID 22409430, PMID 18238778, PMID 24549054, PMID 7772607, PMID 14702039, PMID 17974005